Thiamine metabolism in Klebsiella oxytoca
Subsystem of 571.706 (emmamglass/ProbioticsAndWomensHealth), a genome-scale metabolic model of Klebsiella oxytoca. It holds 10 reactions and 15 genes.
The model file names no subsystems; reactions are grouped by the subsystem or pathway that their identifiers have in BiGG, VMH, KEGG or MetaCyc, so a group may be only a fragment of its pathway.
The model names genes by KEGG entries, such as kok:KONIH1_14430. These are probably homologs, not this organism's own genes.

reaction | equation | compartment | EC | gene rule | PMID
Thiamin Hydrolase | Toxopyrimidine + 4-Methyl-5--2-hydroxyethyl-thiazole -> Thiamin + H2O | cytosol | 3.5.99.2 | kok:KONIH1_14430 or koc:AB185_22890 | -
Hydroxyethylthiazole Kinase | ATP + 4-Methyl-5--2-hydroxyethyl-thiazole <-> 4-Methyl-5--2-phosphoethyl-thiazole + ADP + H+ | cytosol | 2.7.1.50 | kox:KOX_25510 | -
Tmp-Ppase | H+ + 4-Methyl-5--2-phosphoethyl-thiazole + 4-Amino-2-methyl-5-diphosphomethylpyrimidine <-> PPi + Thiamine phosphate | cytosol | 2.5.1.3 | koc:AB185_05740 | -
ATP:thiamin-phosphate phosphotransferase | Thiamine phosphate + ATP -> TPP + ADP | cytosol | 2.7.4.16 | klw:DA718_22285 or pvi:Cvib_1576 | -
Thiamin Diphosphate Phosphohydrolase | H2O + TPP <-> Phosphate + H+ + Thiamine phosphate | cytosol | 3.6.1.15 | kox:KOX_08800 or psuu:Psuf_007680 | -
Rxnqt-4191.D | H2O + Thiamine phosphate -> Phosphate + H+ + Thiamin | cytosol | 3.1.3.-, 3.1.3.100, 3.1.3.2 | llm:llmg_1854 or kox:KOX_08800 or psuu:Psuf_007680 or kox:KOX_12385 | -
ATP:thiamine phosphotransferase | ADP + Thiamine phosphate -> ATP + Thiamin | cytosol | 2.7.1.89 | kox:KOX_17355 | -
1-Deoxy-D-Xylulose-5-Phosphate Synthase | Pyruvate + H+ + Glyceraldehyde3-phosphate -> CO2 + 1-deoxy-D-xylulose5-phosphate | cytosol | 2.2.1.7 | kox:KOX_12605 | -
Hydroxymethylpyrimidine Kinase (Phosphorylating) | ATP + Toxopyrimidine <-> ADP + H+ + 4-Amino-5-phosphomethyl-2-methylpyrimidine | cytosol | 2.7.1.49 | pdt:Prede_1751 or pit:PIN17_A0736 or kox:KOX_25505 | -
Hydroxymethylpyrimidine Phosphokinase | 4-Amino-5-phosphomethyl-2-methylpyrimidine + ATP <-> 4-Amino-2-methyl-5-diphosphomethylpyrimidine + ADP | cytosol | 2.7.4.7 | pdt:Prede_1751 or pit:PIN17_A0736 or kox:KOX_25505 | -

Genes: kok:KONIH1_14430, koc:AB185_22890, klw:DA718_22285, pvi:Cvib_1576, kox:KOX_25510, kox:KOX_12605, pdt:Prede_1751, pit:PIN17_A0736, kox:KOX_25505, koc:AB185_05740, llm:llmg_1854, kox:KOX_08800, psuu:Psuf_007680, kox:KOX_12385, kox:KOX_17355